Starch and sucrose metabolism in Hyphomonas polymorpha PS728
Subsystem of 1280954.3 (emmamglass/ProbioticsAndWomensHealth), a genome-scale metabolic model of Hyphomonas polymorpha PS728. It holds 10 reactions and 15 genes.
The model file names no subsystems; reactions are grouped by the subsystem or pathway that their identifiers have in BiGG, VMH, KEGG or MetaCyc, so a group may be only a fragment of its pathway.
The model names genes by KEGG entries, such as boo:E2K80_06060. These are probably homologs, not this organism's own genes.

reaction | equation | compartment | EC | gene rule | PMID
Udpglucose:D-Glucose-6-Phosphate 1-Alpha-D-Glucosyltransferase, Nucleus | 6-O-phosphonato-alpha-D-glucopyranose + UDP-glucose <-> Trehalose 6-phosphate + UDP | cytosol | 2.4.1.15 | boo:E2K80_06060 | -
R06228 | H2O + Trehalose 6-phosphate <-> TRHL + Phosphate | cytosol | 3.1.3.12 | mmv:MYCMA_12645 or hne:HNE_1576 or nfa:NFA_4460 | -
Beta-Fructofuranosidase | 6-Phosphosucrose + H2O <-> D-glucose-6-phosphate + D-Fructose | cytosol | 3.2.1.26 | are:AL755_09910 | -
R06088 | Sucrose + H2O <-> FRUCTOSE + ALPHA-D-GLUCOSE | cytosol | 3.2.1.20, 3.2.1.26, 3.2.1.48 | are:AL755_09910 or hne:HNE_1737 | -
maltose glucohydrolase | Maltose + H2O <-> 2 ALPHA-D-GLUCOSE | cytosol | 3.2.1.20 | hne:HNE_1737 | -
Hexokinase | ATP + FRUCTOSE <-> ADP + H+ + 6-O-phosphonato-beta-D-fructofuranose | cytosol | 2.7.1.1, 2.7.1.4 | bme:BMEI1779 or ssy:SLG_08160 | -
D-Glucoside glucohydrolase | D-Glucoside + H2O <-> ROH + D-Glucose | cytosol | 3.2.1.21 | lxy:O159_27230 or now:GBF35_11770 or hne:HNE_2446 or mfol:DXT68_14260 | -
Cellobiose Glucohydrolase | CELB + H2O <-> 2 beta-D-Glucose | cytosol | 3.2.1.21 | lxy:O159_27230 or now:GBF35_11770 or hne:HNE_2446 or mfol:DXT68_14260 | -
UDP glucuronic epimerase | UDPglucuronate <-> UDPgalacturonate | cytosol | 5.1.3.6 | deo:CAY53_10930 or hne:HNE_2639 | -
Udp-Glucuronate Decarboxylase | H+ + UDPglucuronate -> CO2 + UDP-xylose | cytosol | 4.1.1.35 | hne:HNE_2698 | -